Cardiolipin Biosynthesis CL(8:0/13:0/13:0/i-22:0) (SMP0668739)

Organism: Rattus norvegicus
Category: Metabolite Pathway / Metabolic
Propagated by homology from SMP0227542

Description:
Cardiolipin (CL) is an important component of the inner mitochondrial membrane where it constitutes about 20% of the total lipid composition. It is essential for the optimal function of numerous enzymes that are involved in mitochondrial energy metabolism (Wikipedia). Cardiolipin biosynthesis occurs mainly in the mitochondria, but there also exists an alternative synthesis route for CDP-diacylglycerol that takes place in the endoplasmic reticulum. This second route may supplement this pathway. All membrane-localized enzymes are coloured dark green in the image. First, dihydroxyacetone phosphate (or glycerone phosphate) from glycolysis is used by the cytosolic enzyme glycerol-3-phosphate dehydrogenase [NAD(+)] to synthesize sn-glycerol 3-phosphate. Second, the mitochondrial outer membrane enzyme glycerol-3-phosphate acyltransferase esterifies an acyl-group to the sn-1 position of sn-glycerol 3-phosphate to form 1-acyl-sn-glycerol 3-phosphate (lysophosphatidic acid or LPA). Third, the enzyme 1-acyl-sn-glycerol-3-phosphate acyltransferase converts LPA into phosphatidic acid (PA or 1,2-diacyl-sn-glycerol 3-phosphate) by esterifying an acyl-group to the sn-2 position of the glycerol backbone. PA is then transferred to the inner mitochondrial membrane to continue cardiolipin synthesis. Fourth, magnesium-dependent phosphatidate cytidylyltransferase catalyzes the conversion of PA into CDP-diacylglycerol. Fifth, CDP-diacylglycerol--glycerol-3-phosphate 3-phosphatidyltransferase synthesizes phosphatidylglycerophosphate (PGP). Sixth, phosphatidylglycerophosphatase and protein-tyrosine phosphatase dephosphorylates PGP to form phosphatidylglycerol (PG). Last, cardiolipin synthase catalyzes the synthesis of cardiolipin by transferring a phosphatidyl group from a second CDP-diacylglycerol to PG. It requires a divalent metal cation cofactor.

References:
PMID 15057822, PMID 22673903, PMID 15489334, PMID 15632090